Methylacidiphylum fumariolicum Pic - GEMv1.0.2 (asaldivar93/teaching_m_models): Transport, Outer Membrane
Organism: an organism or community that the file does not name
4 reactions and 1 gene.
The model file names no subsystems; reactions are grouped by the subsystem or pathway that their identifiers have in BiGG, VMH, KEGG or MetaCyc, so a group may be only a fragment of its pathway.

1. Copper transport out via proton antiport
   Cu+ [cytosol] + H+ [periplasm] ⇌ Cu+ [extracellular] + H+ [cytosol]
   Genes: KZZ20_RS04255

2. Nitrogen exchange, diffusion (extra-organism to periplasm)
   N2 [extracellular] ⇌ N2 [periplasm]

3. Methane Transport(extracellular via diffusion)
   methane [extracellular] ⇌ methane [periplasm]

4. Propanol transport via diffusion (extracellular to periplasm)
   propan-1-ol [extracellular] ⇌ propan-1-ol [periplasm]